Parageobacillus_toebii_MAG_02__testmultiplegenomes_RAST_fbamodel_SEED_model (TheMEMOLab/SalmonMicrobialGenomeAtlas_SMGA): Glycine, serine and threonine metabolism
Organism: Parageobacillus toebii
24 reactions and 35 genes.
The model file names no subsystems; reactions are grouped by the subsystem or pathway that their identifiers have in BiGG, VMH, KEGG or MetaCyc, so a group may be only a fragment of its pathway.

1. ATP:L-aspartate 4-phosphotransferase, EC 2.7.2.4
   ATP + L-Aspartate <-> ADP + 4-Phospho-L-aspartate  (cytosol_0)
   Genes: Parageobacillus_toebii_MAG_02__testmultiplegenomes.RAST.CDS.1817 or Parageobacillus_toebii_MAG_02__testmultiplegenomes.RAST.CDS.2855 or Parageobacillus_toebii_MAG_02__testmultiplegenomes.RAST.CDS.2594

2. L-Aspartate-4-semialdehyde:NADP+ oxidoreductase (phosphorylating), EC 1.2.1.11
   NADPH + H+ + 4-Phospho-L-aspartate -> NADP + Phosphate + L-Aspartate4-semialdehyde  (cytosol_0)
   Genes: Parageobacillus_toebii_MAG_02__testmultiplegenomes.RAST.CDS.2856

3. L-Homoserine:NAD+ oxidoreductase, EC 1.1.1.3
   NAD + L-Homoserine <-> NADH + H+ + L-Aspartate4-semialdehyde  (cytosol_0)
   Genes: Parageobacillus_toebii_MAG_02__testmultiplegenomes.RAST.CDS.3104

4. L-Homoserine:NADP+ oxidoreductase, EC 1.1.1.3
   NADP + L-Homoserine <-> NADPH + H+ + L-Aspartate4-semialdehyde  (cytosol_0)
   Genes: Parageobacillus_toebii_MAG_02__testmultiplegenomes.RAST.CDS.3104

5. ATP:(R)-glycerate 3-phosphotransferase, EC 2.7.1.31
   ATP + Glycerate -> ADP + H+ + 3-Phosphoglycerate  (cytosol_0)
   Genes: Parageobacillus_toebii_MAG_02__testmultiplegenomes.RAST.CDS.2583

6. 3-Phospho-D-glycerate:NAD+ 2-oxidoreductase, EC 1.1.1.95
   NAD + 3-Phosphoglycerate <-> NADH + H+ + 3-Phosphonooxypyruvate  (cytosol_0)
   Genes: Parageobacillus_toebii_MAG_02__testmultiplegenomes.RAST.CDS.1835 or Parageobacillus_toebii_MAG_02__testmultiplegenomes.RAST.CDS.435

7. 3-Phosphoserine:2-oxoglutarate aminotransferase, EC 2.6.1.52
   2-Oxoglutarate + phosphoserine <-> L-Glutamate + 3-Phosphonooxypyruvate  (cytosol_0)
   Genes: Parageobacillus_toebii_MAG_02__testmultiplegenomes.RAST.CDS.1126 or Parageobacillus_toebii_MAG_02__testmultiplegenomes.RAST.CDS.846

8. D-Glycerate:NADP+ 2-oxidoreductase, EC 1.1.1.79, 1.1.1.81
   NADP + Glycerate <-> NADPH + H+ + Hydroxypyruvate  (cytosol_0)
   Genes: Parageobacillus_toebii_MAG_02__testmultiplegenomes.RAST.CDS.3105

9. D Glycerate NAD plus 2 oxidoreductase, EC 1.1.1.26, 1.1.1.29, 1.1.1.81
   NAD + Glycerate <-> NADH + H+ + Hydroxypyruvate  (cytosol_0)
   Genes: Parageobacillus_toebii_MAG_02__testmultiplegenomes.RAST.CDS.3105

10. ATP:L-homoserine O-phosphotransferase, EC 2.7.1.39
   ATP + L-Homoserine -> ADP + H+ + O-Phospho-L-homoserine  (cytosol_0)
   Genes: Parageobacillus_toebii_MAG_02__testmultiplegenomes.RAST.CDS.3102

11. O phospho L homoserine phosphate lyase adding waterL threonine forming, EC 4.2.3.1, 4.2.99.2
   H2O + O-Phospho-L-homoserine -> Phosphate + L-Threonine  (cytosol_0)
   Genes: Parageobacillus_toebii_MAG_02__testmultiplegenomes.RAST.CDS.3103

12. L threonine ammonia lyase 2 oxobutanoate forming, EC 4.3.1.19
   L-Threonine -> NH3 + 2-Oxobutyrate  (cytosol_0)
   Genes: (Parageobacillus_toebii_MAG_02__testmultiplegenomes.RAST.CDS.1644 or Parageobacillus_toebii_MAG_02__testmultiplegenomes.RAST.CDS.1643) or Parageobacillus_toebii_MAG_02__testmultiplegenomes.RAST.CDS.897

13. L threonine acetaldehyde lyase glycine forming, EC 4.1.2.5
   L-Threonine <-> Glycine + Acetaldehyde  (cytosol_0)
   Genes: Parageobacillus_toebii_MAG_02__testmultiplegenomes.RAST.CDS.34

14. 5,10-Methylenetetrahydrofolate:glycine hydroxymethyltransferase, EC 2.1.2.1
   H2O + Glycine + 5-10-Methylenetetrahydrofolate <-> L-Serine + Tetrahydrofolate  (cytosol_0)
   Genes: Parageobacillus_toebii_MAG_02__testmultiplegenomes.RAST.CDS.3209

15. L-serine ammonia-lyase, EC 4.2.1.13, 4.3.1.17, 4.3.1.19
   L-Serine -> NH3 + Pyruvate  (cytosol_0)
   Genes: (Parageobacillus_toebii_MAG_02__testmultiplegenomes.RAST.CDS.1217 and Parageobacillus_toebii_MAG_02__testmultiplegenomes.RAST.CDS.1218) or (Parageobacillus_toebii_MAG_02__testmultiplegenomes.RAST.CDS.1644 or Parageobacillus_toebii_MAG_02__testmultiplegenomes.RAST.CDS.1643) or Parageobacillus_toebii_MAG_02__testmultiplegenomes.RAST.CDS.897

16. L serine hydro lyase adding 1 C indol 3 ylglycerol 3 phosphate L tryptophan and glyceraldehyde 3 phosphate forming, EC 4.2.1.20
   L-Serine + Indoleglycerol phosphate -> H2O + L-Tryptophan + Glyceraldehyde3-phosphate  (cytosol_0)
   Genes: Parageobacillus_toebii_MAG_02__testmultiplegenomes.RAST.CDS.2382 and (Parageobacillus_toebii_MAG_02__testmultiplegenomes.RAST.CDS.365 or Parageobacillus_toebii_MAG_02__testmultiplegenomes.RAST.CDS.2381)

17. L serine hydro lyase adding homocysteine L cystathionine forming, EC 4.2.1.22
   L-Serine + Homocysteine <-> H2O + (2R)-2-azaniumyl-4-{[(2R)-2-azaniumyl-2-carboxylatoethyl]sulfanyl}butanoate  (cytosol_0)
   Genes: Parageobacillus_toebii_MAG_02__testmultiplegenomes.RAST.CDS.2558 or Parageobacillus_toebii_MAG_02__testmultiplegenomes.RAST.CDS.2255

18. S aminomethyldihydrolipoylprotein 6S tetrahydrofolate aminomethyltransferase ammonia forming, EC 2.1.2.10
   Tetrahydrofolate + S-Aminomethyldihydrolipoylprotein -> NH3 + 5-10-Methylenetetrahydrofolate + Dihydrolipolprotein  (cytosol_0)
   Genes: Parageobacillus_toebii_MAG_02__testmultiplegenomes.RAST.CDS.944 and Parageobacillus_toebii_MAG_02__testmultiplegenomes.RAST.CDS.1157

19. glycine oxygen oxidoreductase deaminating, EC 1.4.3.19, 1.4.3.2, 1.4.3.3
   H2O + O2 + Glycine -> NH3 + H2O2 + Glyoxalate  (cytosol_0)
   Genes: Parageobacillus_toebii_MAG_02__testmultiplegenomes.RAST.CDS.417

20. glycine lipoylprotein oxidoreductase decarboxylating and acceptor aminomethylating, EC 1.4.4.2
   Glycine + H+ + Lipoylprotein -> CO2 + S-Aminomethyldihydrolipoylprotein  (cytosol_0)
   Genes: Parageobacillus_toebii_MAG_02__testmultiplegenomes.RAST.CDS.75 or (Parageobacillus_toebii_MAG_02__testmultiplegenomes.RAST.CDS.76 or Parageobacillus_toebii_MAG_02__testmultiplegenomes.RAST.CDS.1158)

21. L-Allothreonine acetaldehyde-lyase, EC 4.1.2.48, 4.1.2.49, 4.1.2.5
   L-Allothreonine <-> Glycine + Acetaldehyde  (cytosol_0)
   Genes: Parageobacillus_toebii_MAG_02__testmultiplegenomes.RAST.CDS.34

22. Succinyl-CoA:glycine C-succinyl-transferase(decarboxylating), EC 2.3.1.37
   Succinyl-CoA + Glycine + H+ -> CO2 + CoA + 5-Aminolevulinate  (cytosol_0)
   Genes: unknown gene

23. L cystathionine cysteine lyase deaminating 2 oxobutanoate forming, EC 4.4.1.1
   H2O + Cystathionine -> NH3 + L-Cysteine + 2-Oxobutyrate  (cytosol_0)
   Genes: Parageobacillus_toebii_MAG_02__testmultiplegenomes.RAST.CDS.2557

24. choline dehydrogenase, EC 1.1.1.1
   NAD + Choline <-> NADH + H+ + Betaine aldehyde  (cytosol_0)
   Genes: Parageobacillus_toebii_MAG_02__testmultiplegenomes.RAST.CDS.109 or Parageobacillus_toebii_MAG_02__testmultiplegenomes.RAST.CDS.1099 or Parageobacillus_toebii_MAG_02__testmultiplegenomes.RAST.CDS.206